One subsystem of NT5045 (franciscozorrilla/melanie_screen_GEMs), a genome-scale metabolic model of an organism or community that the file does not name: 15 reactions and 11 genes.
The model file names no subsystems; reactions are grouped by the subsystem or pathway that their identifiers have in BiGG, VMH, KEGG or MetaCyc, so a group may be only a fragment of its pathway.

1. Acetolactate synthase, EC 2.2.1.6
   H+ + 2 Pyruvate → (S)-2-Acetolactate + CO2  (cytosol)
   Genes: NZ_NNSR01000038_1_50 or NZ_NNSR01000038_1_51 or NZ_NNSR01000073_1_31 or (NZ_NNSR01000038_1_50 and NZ_NNSR01000038_1_51) or (NZ_NNSR01000038_1_51 and NZ_NNSR01000073_1_31)

2. Ketol-acid reductoisomerase (2,3-dihydroxy-3-methylbutanoate), EC 1.1.1.86
   (R)-2,3-Dihydroxy-3-methylbutanoate + Nicotinamide adenine dinucleotide phosphate ⇌ (S)-2-Acetolactate + H+ + Nicotinamide adenine dinucleotide phosphate - reduced  (cytosol)
   Genes: NZ_NNSR01000038_1_52

3. Dihydroxy-acid dehydratase (2,3-dihydroxy-3-methylbutanoate), EC 4.2.1.9
   (R)-2,3-Dihydroxy-3-methylbutanoate → 3-Methyl-2-oxobutanoate + H2O  (cytosol)
   Genes: NZ_NNSR01000073_1_212

4. 2-isopropylmalate synthase, EC 2.3.3.13
   3-Methyl-2-oxobutanoate + Acetyl-CoA + H2O → 3-Carboxy-3-hydroxy-4-methylpentanoate + Coenzyme A + H+  (cytosol)
   Genes: NZ_NNSR01000052_1_1

5. 2-isopropylmalate hydratase, EC 4.2.1.33
   2-Isopropylmaleate + H2O ⇌ 3-Carboxy-3-hydroxy-4-methylpentanoate  (cytosol)
   Genes: NZ_NNSR01000023_1_2 and NZ_NNSR01000023_1_3

6. Valine transaminase, EC 2.6.1.6
   2-Oxoglutarate + L-Valine ⇌ 3-Methyl-2-oxobutanoate + L-Glutamate  (cytosol)
   Genes: NZ_NNSR01000063_1_103

7. Isoleucine transaminase, EC 2.6.1.42
   2-Oxoglutarate + L-Isoleucine ⇌ (S)-3-Methyl-2-oxopentanoate + L-Glutamate  (cytosol)
   Genes: NZ_NNSR01000063_1_103

8. Leucine transaminase, EC 2.6.1.67
   2-Oxoglutarate + L-Leucine ⇌ 4-Methyl-2-oxopentanoate + L-Glutamate  (cytosol)
   Genes: NZ_NNSR01000063_1_103

9. 3-isopropylmalate dehydrogenase, EC 1.1.1.85
   3-Carboxy-2-hydroxy-4-methylpentanoate + Nicotinamide adenine dinucleotide → 3-Carboxy-4-methyl-2-oxopentanoate + H+ + Nicotinamide adenine dinucleotide - reduced  (cytosol)
   Genes: NZ_NNSR01000046_1_63

10. 2-Oxo-4-methyl-3-carboxypentanoate decarboxylation, EC 1.1.1.85
   3-Carboxy-4-methyl-2-oxopentanoate + H+ → 4-Methyl-2-oxopentanoate + CO2  (cytosol)
   Genes: none (spontaneous)

11. 3-isopropylmalate dehydratase, EC 4.2.1.33
   3-Carboxy-2-hydroxy-4-methylpentanoate ⇌ 2-Isopropylmaleate + H2O  (cytosol)
   Genes: NZ_NNSR01000023_1_2 and NZ_NNSR01000023_1_3

12. L-threonine deaminase, EC 4.3.1.19
   L-Threonine → 2-Oxobutanoate + Ammonium  (cytosol)
   Genes: NZ_NNSR01000028_1_32

13. 2-aceto-2-hydroxybutanoate synthase, EC 2.2.1.6
   2-Oxobutanoate + H+ + Pyruvate → (S)-2-Aceto-2-hydroxybutanoate + CO2  (cytosol)
   Genes: NZ_NNSR01000038_1_50 or NZ_NNSR01000038_1_51 or (NZ_NNSR01000038_1_50 and NZ_NNSR01000038_1_51) or (NZ_NNSR01000038_1_51 and NZ_NNSR01000073_1_31)

14. Ketol-acid reductoisomerase (2-Acetolactate), EC 1.1.1.86
   (S)-2-Aceto-2-hydroxybutanoate + H+ + Nicotinamide adenine dinucleotide phosphate - reduced ⇌ (R)-2,3-Dihydroxy-3-methylpentanoate + Nicotinamide adenine dinucleotide phosphate  (cytosol)
   Genes: NZ_NNSR01000038_1_52

15. Dihydroxy-acid dehydratase (2,3-dihydroxy-3-methylpentanoate), EC 4.2.1.9
   (R)-2,3-Dihydroxy-3-methylpentanoate → (S)-3-Methyl-2-oxopentanoate + H2O  (cytosol)
   Genes: NZ_NNSR01000073_1_212

Genes: NZ_NNSR01000038_1_50, NZ_NNSR01000038_1_51, NZ_NNSR01000073_1_31, NZ_NNSR01000073_1_212, NZ_NNSR01000063_1_103, NZ_NNSR01000046_1_63, NZ_NNSR01000023_1_2, NZ_NNSR01000023_1_3, NZ_NNSR01000052_1_1, NZ_NNSR01000038_1_52, NZ_NNSR01000028_1_32

Subsystem: Valine, leucine, and isoleucine metabolism